Path2Models BMID000000141018: Aminobenzoate degradation
Organism: Bifidobacterium longum subsp. longum KACC 91563
1 reaction and 1 gene.
The model assigns no subsystems; reactions are grouped by the KEGG pathway of their KEGG reaction, so a group may be only a fragment of its pathway. Arrows are two-way because the pipeline did not curate directions.

- H2O + benzamide ⇌ NH4(+) + benzoate in the intracellular. Acylamide aminohydrolase (EC 3.5.1.13, 3.5.1.4, 3.5.5.1), encoded by BLNIAS_00608. KEGG R05590.